A KEGG organism pathway
Organism: Metamycoplasma orale (Prokaryotes > Bacteria > Mycoplasmatota > Metamycoplasma)
The steps and any description are KEGG's general ones. This genome's genes are matched to them by orthology.
Only part of this genome's gene assignments is listed here.

Reaction sequence 1
(1) Glycerone phosphate <=> D-Glyceraldehyde 3-phosphate. D-Glyceraldehyde 3-phosphate <=> Glycerone phosphate (R01015, EC 5.3.1.1). Catalysed by triosephosphate isomerase (TIM): tpiA (NCTC10112_00239).
(2) D-Glyceraldehyde 3-phosphate <=> 3-Phospho-D-glyceroyl phosphate. D-Glyceraldehyde 3-phosphate + Orthophosphate + NAD+ <=> 3-Phospho-D-glyceroyl phosphate + NADH + H+ (R01061, EC 1.2.1.12). Catalysed by glyceraldehyde 3-phosphate dehydrogenase (phosphorylating): gap (NCTC10112_00391).
(3) 3-Phospho-D-glyceroyl phosphate <=> 3-Phospho-D-glycerate. ATP + 3-Phospho-D-glycerate <=> ADP + 3-Phospho-D-glyceroyl phosphate (R01512, EC 2.7.2.3). Catalysed by phosphoglycerate kinase: pgk (NCTC10112_00569).
(4) 3-Phospho-D-glycerate <=> 2-Phospho-D-glycerate. 2-Phospho-D-glycerate <=> 3-Phospho-D-glycerate (R01518, EC 5.4.2.12). Catalysed by 2,3-bisphosphoglycerate-independent phosphoglycerate mutase: pgm (NCTC10112_00588).
(5) 2-Phospho-D-glycerate <=> Phosphoenolpyruvate. 2-Phospho-D-glycerate <=> Phosphoenolpyruvate + H2O (R00658, EC 4.2.1.11). Catalysed by enolase 1/2/3: eno_1 (NCTC10112_00307).
(6) Phosphoenolpyruvate <=> Pyruvate. ATP + Pyruvate <=> ADP + Phosphoenolpyruvate (R00200, EC 2.7.1.40). Catalysed by pyruvate kinase: pyk (NCTC10112_00237).

Reaction sequence 2 (genes listed for only part of it)
(1) CO2 + D-Ribulose 1,5-bisphosphate <=> 3-Phospho-D-glycerate. Reaction R00024.
(2) 3-Phospho-D-glycerate <=> 3-Phospho-D-glyceroyl phosphate. Reaction R01512 (pgk), as in step 3 of reaction sequence 1.
(3) 3-Phospho-D-glyceroyl phosphate <=> D-Glyceraldehyde 3-phosphate. Reaction R01061 (gap), as in step 2 of reaction sequence 1.
(4) D-Glyceraldehyde 3-phosphate <=> Glycerone phosphate. Reaction R01015 (tpiA), as in step 1 of reaction sequence 1.
(5) D-Glyceraldehyde 3-phosphate + Glycerone phosphate <=> D-Fructose 1,6-bisphosphate. D-Fructose 1,6-bisphosphate <=> Glycerone phosphate + D-Glyceraldehyde 3-phosphate (R01068, EC 4.1.2.13). Catalysed by fructose-bisphosphate aldolase, class II: fba (NCTC10112_00379).
(6) D-Fructose 1,6-bisphosphate <=> D-Fructose 6-phosphate. Reaction R00762.
(7) D-Fructose 6-phosphate + D-Glyceraldehyde 3-phosphate <=> D-Erythrose 4-phosphate + D-Xylulose 5-phosphate (R01067, EC 2.2.1.1). Catalysed by transketolase: tkt_1 (NCTC10112_00278).
(8) D-Erythrose 4-phosphate + Glycerone phosphate <=> Sedoheptulose 1,7-bisphosphate. Sedoheptulose 1,7-bisphosphate <=> Glycerone phosphate + D-Erythrose 4-phosphate (R01829, EC 4.1.2.13). Catalysed by fructose-bisphosphate aldolase, class II: fba.
(9) From the product of step 7: D-Erythrose 4-phosphate + D-Fructose 6-phosphate <=> Sedoheptulose 7-phosphate + D-Glyceraldehyde 3-phosphate. Reaction R08575.
(10) From the product of step 8: Sedoheptulose 1,7-bisphosphate <=> Sedoheptulose 7-phosphate. Reaction R01845.
(11) Sedoheptulose 7-phosphate + D-Glyceraldehyde 3-phosphate <=> D-Ribose 5-phosphate + D-Xylulose 5-phosphate (R01641, EC 2.2.1.1). Catalysed by transketolase: tkt_1.
(12) D-Ribose 5-phosphate <=> D-Ribulose 5-phosphate (R01056, EC 5.3.1.6). Catalysed by ribose 5-phosphate isomerase B: rpiB (NCTC10112_00508).
(13) From the product of step 11: D-Xylulose 5-phosphate <=> D-Ribulose 5-phosphate. D-Ribulose 5-phosphate <=> D-Xylulose 5-phosphate (R01529, EC 5.1.3.1). Catalysed by ribulose-phosphate 3-epimerase: rpe (NCTC10112_00452).
(14) D-Ribulose 5-phosphate <=> D-Ribulose 1,5-bisphosphate. Reaction R01523.

Reaction sequence 3 (genes listed for only part of it)
(1) beta-D-Glucose 6-phosphate <=> D-Glucono-1,5-lactone 6-phosphate. Reaction R02736 or R10907.
(2) D-Glucono-1,5-lactone 6-phosphate <=> 6-Phospho-D-gluconate. Reaction R02035.
(3) 6-Phospho-D-gluconate <=> D-Ribulose 5-phosphate. Reaction R01528 or R10221.
(4) D-Ribulose 5-phosphate <=> D-Xylulose 5-phosphate. Reaction R01529 (rpe), as in step 13 of reaction sequence 2.
(5) From the product of step 3: D-Ribulose 5-phosphate <=> D-Ribose 5-phosphate. Reaction R01056 (rpiB), as in step 12 of reaction sequence 2.
(6) D-Ribose 5-phosphate + D-Xylulose 5-phosphate <=> Sedoheptulose 7-phosphate + D-Glyceraldehyde 3-phosphate. Reaction R01641 (tkt_1), as in step 11 of reaction sequence 2.
(7) Sedoheptulose 7-phosphate + D-Glyceraldehyde 3-phosphate <=> D-Erythrose 4-phosphate + D-Fructose 6-phosphate. Reaction R08575.
(8) D-Erythrose 4-phosphate + D-Xylulose 5-phosphate <=> D-Fructose 6-phosphate + D-Glyceraldehyde 3-phosphate. Reaction R01067 (tkt_1), as in step 7 of reaction sequence 2.
(9) D-Fructose 6-phosphate <=> alpha-D-Glucose 6-phosphate. alpha-D-Glucose 6-phosphate <=> D-Fructose 6-phosphate (R13199, EC 5.3.1.9). Catalysed by glucose-6-phosphate isomerase: pgi (NCTC10112_00461).
(10) alpha-D-Glucose 6-phosphate <=> beta-D-Glucose 6-phosphate (R02739, EC 5.3.1.9). Catalysed by glucose-6-phosphate isomerase: pgi.

Reaction sequence 4 (genes listed for only part of it)
(1) UMP <=> UDP. ATP + UMP <=> ADP + UDP (R00158, EC 2.7.4.22). Catalysed by uridylate kinase: pyrH (NCTC10112_00431).
(2) UDP <=> UTP. Reaction R00156.
(3) UTP <=> CTP. ATP + UTP + Ammonia <=> ADP + Orthophosphate + CTP (R00571, EC 6.3.4.2). Catalysed by CTP synthase: pyrG (NCTC10112_00137). Alternatively: ATP + UTP + L-Glutamine + H2O <=> ADP + Orthophosphate + CTP + L-Glutamate (R00573, EC 6.3.4.2). Catalysed by CTP synthase: pyrG.
(4) CTP <=> CDP. Reaction R00570.

Reaction sequence 5 (genes listed for only part of it)
(1) Tetrahydrofolate <=> 5,10-Methylenetetrahydrofolate. 5,10-Methylenetetrahydrofolate + Glycine + H2O <=> Tetrahydrofolate + L-Serine (R00945, EC 2.1.2.1). Catalysed by glycine hydroxymethyltransferase: glyA (NCTC10112_00436).
(2) 5,10-Methylenetetrahydrofolate <=> 5,10-Methenyltetrahydrofolate. 5,10-Methylenetetrahydrofolate + NADP+ <=> 5,10-Methenyltetrahydrofolate + NADPH (R01220, EC 1.5.1.5). Catalysed by methylenetetrahydrofolate dehydrogenase (NADP+) / methenyltetrahydrofolate cyclohydrolase: folD (NCTC10112_00210).
(3) 5,10-Methenyltetrahydrofolate <=> 10-Formyltetrahydrofolate. 5,10-Methenyltetrahydrofolate + H2O <=> 10-Formyltetrahydrofolate + H+ (R01655, EC 3.5.4.9). Catalysed by methylenetetrahydrofolate dehydrogenase (NADP+) / methenyltetrahydrofolate cyclohydrolase: folD.
(4) 10-Formyltetrahydrofolate <=> Tetrahydrofolate. Reaction R00943.

Reaction sequence 6 (genes listed for only part of it)
(1) L-Methionine <=> S-Adenosyl-L-methionine. Orthophosphate + Diphosphate + S-Adenosyl-L-methionine <=> ATP + L-Methionine + H2O (R00177, EC 2.5.1.6). Catalysed by S-adenosylmethionine synthetase: metK_1 (NCTC10112_00648), metK_2 (NCTC10112_00662).
(2) S-Adenosyl-L-methionine <=> S-Adenosyl-L-homocysteine. S-Adenosyl-L-methionine + DNA cytosine <=> S-Adenosyl-L-homocysteine + 5-Methylcytosine in DNA (R04858, EC 2.1.1.37). Catalysed by DNA (cytosine-5)-methyltransferase 1: bspRIM (NCTC10112_00361).
(3) S-Adenosyl-L-homocysteine <=> L-Homocysteine. Reaction R00192.
(4) L-Serine + L-Homocysteine <=> L-Cystathionine. Reaction R01290.

Further reactions
* 5'-Methylthioadenosine <=> 5-Methylthio-D-ribose. 5'-Methylthioadenosine + H2O <=> Adenine + 5-Methylthio-D-ribose (R01401, EC 3.2.2.9). Catalysed by adenosylhomocysteine nucleosidase: pfs (NCTC10112_00372).
* L-Glutamate <=> L-Glutamyl-tRNA(Glu). tRNA(Glu) + L-Glutamate + ATP <=> L-Glutamyl-tRNA(Glu) + Diphosphate + AMP (R05578, EC 6.1.1.24). Catalysed by nondiscriminating glutamyl-tRNA synthetase: gltX (NCTC10112_00465).
* Uridine <=> alpha-D-Ribose 1-phosphate. Uridine + Orthophosphate <=> Uracil + alpha-D-Ribose 1-phosphate (R01876, EC 2.4.2.2). Catalysed by pyrimidine-nucleoside phosphorylase: pdp (NCTC10112_00111).
* Guanosine <=> alpha-D-Ribose 1-phosphate. Guanosine + Orthophosphate <=> Guanine + alpha-D-Ribose 1-phosphate (R02147, EC 2.4.2.1). Catalysed by purine-nucleoside phosphorylase: deoD (NCTC10112_00110).
* 5-Amino-6-(5'-phospho-D-ribitylamino)uracil <=> 5-Amino-6-(1-D-ribitylamino)uracil. 5-Amino-6-(5'-phospho-D-ribitylamino)uracil + H2O <=> 5-Amino-6-(1-D-ribitylamino)uracil + Orthophosphate (R07280, EC 3.1.3.104). Catalysed by 5-amino-6-(5-phospho-D-ribitylamino)uracil phosphatase: ywpJ_1 (NCTC10112_00231).
* Riboflavin <=> FMN. ATP + Riboflavin <=> ADP + FMN (R00549, EC 2.7.1.26). Catalysed by riboflavin kinase / FMN adenylyltransferase: ribF (NCTC10112_00085).
* FMN <=> FAD. ATP + FMN <=> Diphosphate + FAD (R00161, EC 2.7.7.2). Catalysed by riboflavin kinase / FMN adenylyltransferase: ribF.
* Adenylyl-[sulfur-carrier protein] <=> Thiocarboxy-[sulfur-carrier protein]. [Enzyme]-S-sulfanylcysteine + Adenylyl-[sulfur-carrier protein] + Reduced acceptor <=> AMP + Thiocarboxy-[sulfur-carrier protein] + [Enzyme]-cysteine + Acceptor (R07461, EC 2.8.1.4). Catalysed by tRNA uracil 4-sulfurtransferase: thiI (NCTC10112_00347).
* Nicotinate D-ribonucleotide <=> Deamino-NAD+. ATP + Nicotinate D-ribonucleotide <=> Diphosphate + Deamino-NAD+ (R03005, EC 2.7.7.18). Catalysed by nicotinate-nucleotide adenylyltransferase: nadD (NCTC10112_00067).
* Deamino-NAD+ <=> NAD+. ATP + Deamino-NAD+ + Ammonia <=> AMP + Diphosphate + NAD+ (R00189, EC 6.3.1.5). Catalysed by NAD+ synthase: nadE_1 (NCTC10112_00282), nadE_2 (NCTC10112_00719).
* Anthraniloyl-CoA <=> 2-Methylquinolin-4-ol. Anthraniloyl-CoA + 2 Malonyl-CoA <=> 2-Methylquinolin-4-ol + 3 CO2 + 3 CoA (R12049, EC 2.3.1.-). Catalysed by acyl carrier protein: acpP (NCTC10112_00040).
* Acetate <=> Acetyl phosphate. ATP + Acetate <=> ADP + Acetyl phosphate (R00315, EC 2.7.2.1). Catalysed by acetate kinase: ackA (NCTC10112_00541).
* Inosine <=> Hypoxanthine. Inosine + Orthophosphate <=> Hypoxanthine + alpha-D-Ribose 1-phosphate (R01863, EC 2.4.2.1). Catalysed by purine-nucleoside phosphorylase: deoD.
* Thiamin monophosphate <=> Thiamine. Thiamin monophosphate + H2O <=> Thiamine + Orthophosphate (R02135, EC 3.1.3.100). Catalysed by ribosome biogenesis GTPase / thiamine phosphate phosphatase: engC (NCTC10112_00451).
* S-Adenosyl-L-homocysteine <=> S-Ribosyl-L-homocysteine. S-Adenosyl-L-homocysteine + H2O <=> S-Ribosyl-L-homocysteine + Adenine (R00194, EC 3.2.2.9). Catalysed by adenosylhomocysteine nucleosidase: pfs.
* dTMP <=> dTDP. ATP + dTMP <=> ADP + dTDP (R02094, EC 2.7.4.9). Catalysed by dTMP kinase: MCYN0832 (NCTC10112_00167).
* Carbamoyl phosphate <=> L-Citrulline. Carbamoyl phosphate + L-Ornithine <=> Orthophosphate + L-Citrulline (R01398, EC 2.1.3.3). Catalysed by ornithine carbamoyltransferase: pyrB (NCTC10112_00144).
* AMP <=> ADP. ATP + AMP <=> 2 ADP (R00127, EC 2.7.4.3). Catalysed by adenylate kinase: adk (NCTC10112_00180).
* GMP <=> GDP. ATP + GMP <=> ADP + GDP (R00332, EC 2.7.4.8). Catalysed by guanylate kinase: gmk (NCTC10112_00448).
* 1-Acyl-sn-glycerol 3-phosphate <=> Phosphatidate. Phosphatidate + CoA <=> 1-Acyl-sn-glycerol 3-phosphate + Acyl-CoA (R02241, EC 2.3.1.51). Catalysed by 1-acyl-sn-glycerol-3-phosphate acyltransferase: plsC (NCTC10112_00591).
* alpha-D-Glucose 6-phosphate <=> D-Glucose 1-phosphate. D-Glucose 1-phosphate <=> alpha-D-Glucose 6-phosphate (R00959, EC 5.4.2.2). Catalysed by phosphoglucomutase: NCTC10112_00573.
* Phosphatidate <=> CDP-diacylglycerol. CTP + Phosphatidate <=> Diphosphate + CDP-diacylglycerol (R01799, EC 2.7.7.41). Catalysed by phosphatidate cytidylyltransferase: cdsA (NCTC10112_00433).
* L-Ornithine <=> D-Ornithine (R00672, EC 5.1.1.12). Catalysed by ornithine racemase: NCTC10112_00314.
* D-Glucose 1-phosphate <=> D-Glucose 6-phosphate (R08639, EC 5.4.2.2). Catalysed by phosphoglucomutase: NCTC10112_00573.
* D-Ribose 5-phosphate <=> 5-Phospho-alpha-D-ribose 1-diphosphate. ATP + D-Ribose 5-phosphate <=> AMP + 5-Phospho-alpha-D-ribose 1-diphosphate (R01049, EC 2.7.6.1). Catalysed by ribose-phosphate pyrophosphokinase: prsA (NCTC10112_00513).
* CoA <=> Acyl-carrier protein. CoA + Apo-[acyl-carrier protein] <=> Adenosine 3',5'-bisphosphate + Acyl-carrier protein (R01625, EC 2.7.8.7). Catalysed by holo-[acyl-carrier protein] synthase: acpS (NCTC10112_00590).
* Ammonia <=> Carbamoyl phosphate. ATP + Ammonia + HCO3- <=> ADP + Carbamoyl phosphate + H2O (R00150, EC 2.7.2.2). Catalysed by carbamate kinase: arcC (NCTC10112_00143).
* Pyruvate <=> (S)-Lactate. (S)-Lactate + NAD+ <=> Pyruvate + NADH + H+ (R00703, EC 1.1.1.27). Catalysed by L-lactate dehydrogenase: ldh (NCTC10112_00462).
* Phosphoenolpyruvate <=> Pyruvate. Nucleoside triphosphate + Pyruvate <=> NDP + Phosphoenolpyruvate (R02320, EC 2.7.1.40). Catalysed by pyruvate kinase: pyk.
* GDP <=> GTP. GTP + Pyruvate <=> GDP + Phosphoenolpyruvate (R00430, EC 2.7.1.40). Catalysed by pyruvate kinase: pyk.
* Guanine <=> GMP. GMP + Diphosphate <=> Guanine + 5-Phospho-alpha-D-ribose 1-diphosphate (R01229, EC 2.4.2.8). Catalysed by hypoxanthine phosphoribosyltransferase: hpt (NCTC10112_00057).
* Xanthine <=> Xanthosine 5'-phosphate. Xanthosine 5'-phosphate + Diphosphate <=> Xanthine + 5-Phospho-alpha-D-ribose 1-diphosphate (R02142, EC 2.4.2.8). Catalysed by hypoxanthine phosphoribosyltransferase: hpt.
* Xanthosine <=> Xanthine. Xanthosine + Orthophosphate <=> Xanthine + alpha-D-Ribose 1-phosphate (R02297, EC 2.4.2.1). Catalysed by purine-nucleoside phosphorylase: deoD.
* Deoxyguanosine <=> Guanine. Deoxyguanosine + Orthophosphate <=> Guanine + 2-Deoxy-D-ribose 1-phosphate (R01969, EC 2.4.2.1). Catalysed by purine-nucleoside phosphorylase: deoD.
* Tetrahydrofolate <=> 10-Formyltetrahydrofolate. L-Methionyl-tRNA + 10-Formyltetrahydrofolate <=> Tetrahydrofolate + N-Formylmethionyl-tRNA (R03940, EC 2.1.2.9). Catalysed by methionyl-tRNA formyltransferase: MCYN0480 (NCTC10112_00269).
* Adenosine <=> Adenine. Adenosine + Orthophosphate <=> Adenine + alpha-D-Ribose 1-phosphate (R01561, EC 2.4.2.1). Catalysed by purine-nucleoside phosphorylase: deoD.
* AMP <=> Adenine. AMP + Diphosphate <=> Adenine + 5-Phospho-alpha-D-ribose 1-diphosphate (R00190, EC 2.4.2.7). Catalysed by adenine phosphoribosyltransferase: apt (NCTC10112_00290).
* dATP <=> dADP. dATP + Pyruvate <=> dADP + Phosphoenolpyruvate (R01138, EC 2.7.1.40). Catalysed by pyruvate kinase: pyk.
* dADP <=> dAMP. ATP + dAMP <=> ADP + dADP (R01547, EC 2.7.4.3). Catalysed by adenylate kinase: adk.
* Deoxyadenosine <=> Adenine. Deoxyadenosine + Orthophosphate <=> Adenine + 2-Deoxy-D-ribose 1-phosphate (R02557, EC 2.4.2.1). Catalysed by purine-nucleoside phosphorylase: deoD.
* 1-(5'-Phosphoribosyl)-5-amino-4-imidazolecarboxamide <=> 5-Amino-4-imidazolecarboxyamide. 1-(5'-Phosphoribosyl)-5-amino-4-imidazolecarboxamide + Diphosphate <=> 5-Amino-4-imidazolecarboxyamide + 5-Phospho-alpha-D-ribose 1-diphosphate (R04378, EC 2.4.2.7). Catalysed by adenine phosphoribosyltransferase: apt.
* Hypoxanthine <=> Deoxyinosine. Deoxyinosine + Orthophosphate <=> Hypoxanthine + 2-Deoxy-D-ribose 1-phosphate (R02748, EC 2.4.2.1). Catalysed by purine-nucleoside phosphorylase: deoD.
* IMP <=> Hypoxanthine. IMP + Diphosphate <=> Hypoxanthine + 5-Phospho-alpha-D-ribose 1-diphosphate (R01132, EC 2.4.2.8). Catalysed by hypoxanthine phosphoribosyltransferase: hpt.
* D-Fructose 1-phosphate <=> Glycerone phosphate. D-Fructose 1-phosphate <=> Glycerone phosphate + D-Glyceraldehyde (R02568, EC 4.1.2.13). Catalysed by fructose-bisphosphate aldolase, class II: fba.
* Cytidine <=> Uridine. Cytidine + H2O <=> Uridine + Ammonia (R01878, EC 3.5.4.5). Catalysed by cytidine deaminase: cdd (NCTC10112_00045).
* Cytidine <=> Cytosine. Cytidine + Orthophosphate <=> Cytosine + alpha-D-Ribose 1-phosphate (R02296, EC 2.4.2.2). Catalysed by pyrimidine-nucleoside phosphorylase: pdp.
* CDP <=> CMP. ATP + CMP <=> ADP + CDP (R00512, EC 2.7.4.25). Catalysed by CMP/dCMP kinase: cmk (NCTC10112_00031).
* dUDP <=> dUMP. ATP + dUMP <=> ADP + dUDP (R02098, EC 2.7.4.9). Catalysed by dTMP kinase: MCYN0832.
* dUMP <=> dCMP. dCMP + H2O <=> dUMP + Ammonia (R01663, EC 3.5.4.12). Catalysed by dCMP deaminase: NCTC10112_00247.
* L-Serine <=> 5,10-Methylenetetrahydromethanopterin. L-Serine + 5,6,7,8-Tetrahydromethanopterin <=> 5,10-Methylenetetrahydromethanopterin + Glycine + H2O (R09099, EC 2.1.2.1). Catalysed by glycine hydroxymethyltransferase: glyA.
* alpha-D-Ribose 1-phosphate <=> D-Ribose 5-phosphate (R01057, EC 5.4.2.2, 5.4.2.7). Catalysed by phosphoglucomutase: NCTC10112_00573; phosphopentomutase: deoB (NCTC10112_00584).
* UMP <=> Uracil. UMP + Diphosphate <=> Uracil + 5-Phospho-alpha-D-ribose 1-diphosphate (R00966, EC 2.4.2.9). Catalysed by uracil phosphoribosyltransferase: upp (NCTC10112_00113).
* Thiamin diphosphate <=> Thiamin monophosphate. Thiamin diphosphate + H2O <=> Thiamin monophosphate + Orthophosphate (R00615, EC 3.6.1.-). Catalysed by ribosome biogenesis GTPase / thiamine phosphate phosphatase: engC.
* Thiamin diphosphate <=> Thiamin triphosphate. Thiamin diphosphate + ADP <=> Thiamin triphosphate + AMP (R11319, EC 2.7.4.3). Catalysed by adenylate kinase: adk.
* Nicotinate D-ribonucleotide <=> Nicotinate. Nicotinate D-ribonucleotide + Diphosphate + ADP + Orthophosphate <=> Nicotinate + 5-Phospho-alpha-D-ribose 1-diphosphate + ATP + H2O + H+ (R01724, EC 6.3.4.21). Catalysed by nicotinate phosphoribosyltransferase: pncB (NCTC10112_00481).
* Nicotinate D-ribonucleoside <=> Nicotinate. Nicotinate D-ribonucleoside + Orthophosphate <=> Nicotinate + alpha-D-Ribose 1-phosphate + H+ (R02295, EC 2.4.2.1). Catalysed by purine-nucleoside phosphorylase: deoD.
* dGDP <=> dGTP. dGTP + Pyruvate <=> dGDP + Phosphoenolpyruvate (R01858, EC 2.7.1.40). Catalysed by pyruvate kinase: pyk.
* dGDP <=> dGMP. ATP + dGMP <=> ADP + dGDP (R02090, EC 2.7.4.8). Catalysed by guanylate kinase: gmk.
* dCDP <=> dCMP. ATP + dCMP <=> ADP + dCDP (R01665, EC 2.7.4.25). Catalysed by CMP/dCMP kinase: cmk.
* L-Citrulline <=> L-Arginine. L-Arginine + H2O <=> L-Citrulline + Ammonia (R00552, EC 3.5.3.6). Catalysed by arginine deiminase: arcA (NCTC10112_00227).
* Thymine <=> Thymidine. Thymidine + Orthophosphate <=> Thymine + 2-Deoxy-D-ribose 1-phosphate (R01570, EC 2.4.2.2). Catalysed by pyrimidine-nucleoside phosphorylase: pdp.
* Thymidine <=> dTMP. ATP + Thymidine <=> ADP + dTMP (R01567, EC 2.7.1.21). Catalysed by thymidine kinase: tdk (NCTC10112_00233).
* Propanoate <=> Propanoyl phosphate. ATP + Propanoate <=> ADP + Propanoyl phosphate (R01353, EC 2.7.2.1). Catalysed by acetate kinase: ackA.
* 3'-Phosphoadenylyl sulfate <=> Adenylyl sulfate. 3'-Phosphoadenylyl sulfate + H2O <=> Adenylyl sulfate + Orthophosphate (R00508, EC 3.1.3.7). Catalysed by bifunctional oligoribonuclease and PAP phosphatase NrnA: nrnA_1 (NCTC10112_00329), nrnA_2 (NCTC10112_00330).
* sn-Glycerol 3-phosphate <=> Glycerone phosphate. sn-Glycerol 3-phosphate + NAD+ <=> Glycerone phosphate + NADH + H+ (R00842, EC 1.1.1.94). Catalysed by glycerol-3-phosphate dehydrogenase (NAD(P)+): gpsA (NCTC10112_00029).
* sn-Glycerol 3-phosphate <=> Glycerone phosphate. sn-Glycerol 3-phosphate + NADP+ <=> Glycerone phosphate + NADPH + H+ (R00844, EC 1.1.1.94). Catalysed by glycerol-3-phosphate dehydrogenase (NAD(P)+): gpsA.
* CDP-diacylglycerol <=> Phosphatidylglycerophosphate. CDP-diacylglycerol + sn-Glycerol 3-phosphate <=> CMP + Phosphatidylglycerophosphate (R01801, EC 2.7.8.5). Catalysed by CDP-diacylglycerol---glycerol-3-phosphate 3-phosphatidyltransferase: pgsA (NCTC10112_00218).
* D-Glucose 6-phosphate <=> D-Fructose 6-phosphate (R00771, EC 5.3.1.9). Catalysed by glucose-6-phosphate isomerase: pgi.
* Cys-Gly <=> Glycine + L-Cysteine. Cys-Gly + H2O <=> L-Cysteine + Glycine (R00899, EC 3.4.11.1). Catalysed by leucyl aminopeptidase: pepA_1 (NCTC10112_00474), pepA_2 (NCTC10112_00475).
* R-S-Cysteinylglycine <=> S-Substituted L-cysteine. R-S-Cysteinylglycine + H2O <=> S-Substituted L-cysteine + Glycine (R04951, EC 3.4.11.1). Catalysed by leucyl aminopeptidase: pepA_1, pepA_2.
* Peptide <=> L-Proline. Peptide + H2O <=> L-Proline + Peptide (R00135, EC 3.4.11.5). Catalysed by proline iminopeptidase: pip (NCTC10112_00640).
* L-Asparagine <=> L-Aspartate. ATP + L-Aspartate + Ammonia <=> AMP + Diphosphate + L-Asparagine (R00483, EC 6.3.1.1). Catalysed by aspartate--ammonia ligase: asnA_4 (NCTC10112_00663).
* Nicotinamide-beta-riboside <=> Nicotinamide. Nicotinamide-beta-riboside + Orthophosphate <=> Nicotinamide + alpha-D-Ribose 1-phosphate (R02294, EC 2.4.2.1). Catalysed by purine-nucleoside phosphorylase: deoD.
* Nicotinamide D-ribonucleotide <=> NAD+. ATP + Nicotinamide D-ribonucleotide <=> Diphosphate + NAD+ (R00137, EC 2.7.7.18). Catalysed by nicotinate-nucleotide adenylyltransferase: nadD.
* Deoxycytidine <=> Deoxyuridine. Deoxycytidine + H2O <=> Deoxyuridine + Ammonia (R02485, EC 3.5.4.5). Catalysed by cytidine deaminase: cdd.
* Deoxyuridine <=> dUMP. ATP + Deoxyuridine <=> ADP + dUMP (R02099, EC 2.7.1.21). Catalysed by thymidine kinase: tdk.
* Deoxyuridine <=> Uracil. Deoxyuridine + Orthophosphate <=> Uracil + 2-Deoxy-D-ribose 1-phosphate (R02484, EC 2.4.2.2, 2.4.2.1). Catalysed by pyrimidine-nucleoside phosphorylase: pdp; purine-nucleoside phosphorylase: deoD.
* beta-D-Fructose 6-phosphate <=> alpha-D-Glucose 6-phosphate. alpha-D-Glucose 6-phosphate <=> beta-D-Fructose 6-phosphate (R02740, EC 5.3.1.9). Catalysed by glucose-6-phosphate isomerase: pgi.
* 2-Deoxy-D-ribose 1-phosphate <=> 2-Deoxy-D-ribose 5-phosphate (R02749, EC 5.4.2.7). Catalysed by phosphopentomutase: deoB.
* 2-Deoxy-D-ribose 5-phosphate <=> D-Glyceraldehyde 3-phosphate. 2-Deoxy-D-ribose 5-phosphate <=> D-Glyceraldehyde 3-phosphate + Acetaldehyde (R01066, EC 4.1.2.4). Catalysed by deoxyribose-phosphate aldolase: deoC (NCTC10112_00112).
* 3-Mercaptolactate <=> Mercaptopyruvate. 3-Mercaptolactate + NAD+ <=> Mercaptopyruvate + NADH + H+ (R03104, EC 1.1.1.27). Catalysed by L-lactate dehydrogenase: ldh.
* 2',3'-Cyclic AMP <=> 3'-AMP. 2',3'-Cyclic AMP + H2O <=> 3'-AMP (R03537, EC 3.1.4.16). Catalysed by 2',3'-cyclic-nucleotide 2'-phosphodiesterase: NCTC10112_00073.
* 2',3'-Cyclic UMP <=> 3'-UMP. 2',3'-Cyclic UMP + H2O <=> 3'-UMP (R03538, EC 3.1.4.16). Catalysed by 2',3'-cyclic-nucleotide 2'-phosphodiesterase: NCTC10112_00073.
* Carbamate <=> Carbamoyl phosphate. ATP + Carbamate <=> ADP + Carbamoyl phosphate (R01395, EC 2.7.2.2). Catalysed by carbamate kinase: arcC.
* D-Allose 6-phosphate <=> D-Allulose 6-phosphate (R09030, EC 5.3.1.6). Catalysed by ribose 5-phosphate isomerase B: rpiB.
* L-Selenocysteine <=> L-Alanine + Hydrogen selenide. L-Selenocysteine + Reduced acceptor <=> Hydrogen selenide + L-Alanine + Acceptor (R03599, EC 4.4.1.16). Catalysed by cysteine desulfurase / selenocysteine lyase: csd (NCTC10112_00070).
* Glutaminyl-tRNA <=> L-Glutamyl-tRNA(Gln). Glutaminyl-tRNA + L-Glutamate + Orthophosphate + ADP <=> L-Glutamyl-tRNA(Gln) + L-Glutamine + ATP + H2O (R03905, EC 6.3.5.7). Catalysed by aspartyl-tRNA(Asn)/glutamyl-tRNA(Gln) amidotransferase subunit A: gatA (NCTC10112_00596); aspartyl-tRNA(Asn)/glutamyl-tRNA(Gln) amidotransferase subunit B: gatB (NCTC10112_00597).
* L-Glutamyl-tRNA(Gln) <=> L-Glutamate. ATP + L-Glutamate + tRNA(Gln) <=> AMP + Diphosphate + L-Glutamyl-tRNA(Gln) (R03651, EC 6.1.1.24). Catalysed by nondiscriminating glutamyl-tRNA synthetase: gltX.
* 2',3'-Cyclic CMP <=> 3'-CMP. 2',3'-Cyclic CMP + H2O <=> 3'-CMP (R03929, EC 3.1.4.16). Catalysed by 2',3'-cyclic-nucleotide 2'-phosphodiesterase: NCTC10112_00073.
* L-Selenomethionine <=> Selenomethionyl-tRNA(Met). ATP + L-Selenomethionine + tRNA(Met) <=> AMP + Diphosphate + Selenomethionyl-tRNA(Met) (R04773, EC 6.1.1.10). Catalysed by methionyl-tRNA synthetase: metG (NCTC10112_00530).
* 2',3'-Cyclic GMP <=> Guanosine 3'-phosphate. 2',3'-Cyclic GMP + H2O <=> Guanosine 3'-phosphate (R05135, EC 3.1.4.16). Catalysed by 2',3'-cyclic-nucleotide 2'-phosphodiesterase: NCTC10112_00073.
* Acyl-[acyl-carrier protein] <=> Acyl phosphate. Acyl-[acyl-carrier protein] + Orthophosphate <=> Acyl phosphate + Acyl-carrier protein (R12240, EC 2.3.1.274). Catalysed by phosphate acyltransferase: plsX (NCTC10112_00439).

Other genes on the map
* atpF (NCTC10112_00551): F-type H+-transporting ATPase subunit b [K02109]
* atpE (NCTC10112_00550): F-type H+-transporting ATPase subunit c [K02110]
* atpA_1 (NCTC10112_00154): F-type H+/Na+-transporting ATPase subunit alpha [K02111; EC 7.1.2.2, 7.2.2.1]
* atpA_2 (NCTC10112_00553): F-type H+/Na+-transporting ATPase subunit alpha [K02111; EC 7.1.2.2, 7.2.2.1]
* atpD-2 (NCTC10112_00153): F-type H+/Na+-transporting ATPase subunit beta [K02112; EC 7.1.2.2, 7.2.2.1]
* atpD1 (NCTC10112_00555): F-type H+/Na+-transporting ATPase subunit beta [K02112; EC 7.1.2.2, 7.2.2.1]
* atpH (NCTC10112_00552): F-type H+-transporting ATPase subunit delta [K02113]
* atpC (NCTC10112_00556): F-type H+-transporting ATPase subunit epsilon [K02114]
* atpG (NCTC10112_00554): F-type H+-transporting ATPase subunit gamma [K02115]

The pathway described above: Metabolic pathways - Metamycoplasma orale
KEGG pathway mob01100
Class: Pathway map

Modules complete in this genome
* Glycolysis, core module involving three-carbon compounds (M00002)
* PRPP biosynthesis, ribose-5P => PRPP (M00005)
* F-type ATPase, prokaryotes and chloroplasts (M00157)
